# Cardiolipin Biosynthesis CL(i-13:0/a-17:0/i-18:0/i-20:0) (SMP0056140, PW057058)

Organism: Homo sapiens
Category: Disease

## Description
Cardiolipin (CL) is an important component of the inner mitochondrial membrane where it constitutes about 20% of the total lipid composition. It is essential for the optimal function of numerous enzymes that are involved in mitochondrial energy metabolism. (Wikipedia) Cardiolipin biosynthesis occurs mainly in the mitochondria, but there also exists an alternative synthesis route for CDP-diacylglycerol that takes place in the endoplasmic reticulum. This second route may supplement this pathway. All membrane-localized enzymes are coloured dark green in the image. First, dihydroxyacetone phosphate (or glycerone phosphate) from glycolysis is used by the cytosolic enzyme glycerol-3-phosphate dehydrogenase [NAD(+)] to synthesize sn-glycerol 3-phosphate. Second, the mitochondrial outer membrane enzyme glycerol-3-phosphate acyltransferase esterifies an acyl-group to the sn-1 position of sn-glycerol 3-phosphate to form 1-acyl-sn-glycerol 3-phosphate (lysophosphatidic acid or LPA). Third, the enzyme 1-acyl-sn-glycerol-3-phosphate acyltransferase converts LPA into phosphatidic acid (PA or 1,2-diacyl-sn-glycerol 3-phosphate) by esterifying an acyl-group to the sn-2 position of the glycerol backbone. PA is then transferred to the inner mitochondrial membrane to continue cardiolipin synthesis. Fourth, magnesium-dependent phosphatidate cytidylyltransferase catalyzes the conversion of PA into CDP-diacylglycerol. Fifth, CDP-diacylglycerol--glycerol-3-phosphate 3-phosphatidyltransferase synthesizes phosphatidylglycerophosphate (PGP). Sixth, phosphatidylglycerophosphatase and protein-tyrosine phosphatase dephosphorylates PGP to form phosphatidylglycerol (PG). Last, cardiolipin synthase catalyzes the synthesis of cardiolipin by transferring a phosphatidyl group from a second CDP-diacylglycerol to PG. It requires a divalent metal cation cofactor. Newly synthesized cardiolipins undergo remodeling, a process carried out by the enzyme tafazzin. A mutated tafazzin gene disrupts this post-synthetic remodeling and causes Barth syndrome (BTHS), an X-linked human disease (PMID: 16973164). BTHS patients seem to lack acyl specificity and consequently, many potential cardiolipin species can exist (PMID: 16226238).

## Reactions and transport
1. NADH + Dihydroxyacetone phosphate + Hydrogen Ion => NAD + Glycerol 3-phosphate; catalyst: Glycerol-3-phosphate dehydrogenase [NAD(+)], cytoplasmic (GPD1)
2. Isotridecanoyl-CoA + Glycerol 3-phosphate => Coenzyme A + LPA(i-13:0/0:0); catalyst: Glycerol-3-phosphate acyltransferase 1, mitochondrial (GPAM)
3. Anteisoheptadecanoyl-CoA + LPA(i-13:0/0:0) => Coenzyme A + PA(i-13:0/a-17:0); catalyst: 1-acyl-sn-glycerol-3-phosphate acyltransferase epsilon (AGPAT5)
4. Cytidine triphosphate + PA(i-13:0/a-17:0) => CDP-DG(i-13:0/a-17:0) + Pyrophosphate; catalyst: Phosphatidate cytidylyltransferase 2 (CDS2); EC 2.7.7.41
5. CDP-DG(i-13:0/a-17:0) + Glycerol 3-phosphate => Cytidine monophosphate + PGP(i-13:0/a-17:0); catalyst: CDP-diacylglycerol--glycerol-3-phosphate 3-phosphatidyltransferase, mitochondrial (PGS1); EC 2.7.8.5
6. Water + PGP(i-13:0/a-17:0) => PG(i-13:0/a-17:0) + Phosphate; catalyst: Phosphatidylglycerophosphatase and protein-tyrosine phosphatase 1 (PTPMT1)
7. PG(i-13:0/a-17:0) + CDP-DG(i-18:0/i-20:0) => Cytidine monophosphate + CL(i-13:0/a-17:0/i-18:0/i-20:0); catalyst: Cardiolipin synthase (CRLS1)

## Linked pathways
Glycolysis via Dihydroxyacetone phosphate

## Proteins
Phosphatidate cytidylyltransferase 2 (CDS2, O95674); Cardiolipin synthase (CRLS1, Q9UJA2); CDP-diacylglycerol--glycerol-3-phosphate 3-phosphatidyltransferase, mitochondrial (PGS1, Q32NB8); Glycerol-3-phosphate acyltransferase 1, mitochondrial (GPAM, Q9HCL2); Glycerol-3-phosphate dehydrogenase [NAD(+)], cytoplasmic (GPD1, P21695); Phosphatidylglycerophosphatase and protein-tyrosine phosphatase 1 (PTPMT1, Q8WUK0); 1-acyl-sn-glycerol-3-phosphate acyltransferase epsilon (AGPAT5, Q9NUQ2)

## Metabolites
Anteisoheptadecanoyl-CoA; CDP-DG(i-13:0/a-17:0); CDP-DG(i-18:0/i-20:0); CL(i-13:0/a-17:0/i-18:0/i-20:0); Coenzyme A; Cytidine monophosphate; Cytidine triphosphate; Dihydroxyacetone phosphate; Glycerol 3-phosphate; Hydrogen Ion; Isotridecanoyl-CoA; LPA(i-13:0/0:0); NAD; NADH; PA(i-13:0/a-17:0); PG(i-13:0/a-17:0); PGP(i-13:0/a-17:0); Phosphate; Pyrophosphate; Water

## References
PMID 16678169, PMID 21173190, PMID 22409430, PMID 18238778, PMID 16460752, PMID 24549054, PMID 7772607, PMID 14702039, PMID 17974005